One subsystem of KBase model GCF_000214355.1, a genome-scale metabolic model of Leadbettera azotonutricia ZAS-9: 4 reactions and 2 genes.
The model file names no subsystems; reactions are grouped by the subsystem or pathway that their identifiers have in BiGG, VMH, KEGG or MetaCyc, so a group may be only a fragment of its pathway.

reaction | equation | compartment | EC | gene rule | PMID
3-Oxopropanoate:NAD+ oxidoreductase (decarboxylating, CoA-acetylating) | NAD + CoA + 3-Oxopropanoate ⇌ NADH + CO2 + Acetyl-CoA | cytosol | 1.2.1.18, 1.2.1.27 | TREAZ_RS00165 | -
beta-alanine:2-oxoglutarate aminotransferase | L-Glutamate + 3-Oxopropanoate → 2-Oxoglutarate + beta-Alanine | cytosol | 2.6.1.19, 2.6.1.55 | - | -
3-aminopropanal:NAD+ oxidoreductase | NADH + 2 H+ + beta-Alanine ⇌ H2O + NAD + 3-Aminopropanal | cytosol | 1.2.1.-, 1.2.1.19, 1.2.1.3 | TREAZ_RS15805 | -
(R)-Pantoate:beta-alanine ligase (AMP-forming) | ATP + beta-Alanine + Pantoate → PPi + AMP + 2 H+ + PAN | cytosol | 6.3.2.1 | - | -

Subsystem: beta-Alanine metabolism